1382926.3 (emmamglass/Bacterial_Pathogens_GENRE_Database): genome-scale metabolic model of Helicobacter pylori oki828
File 1382926.3.sbml in the GitHub repository emmamglass/Bacterial_Pathogens_GENRE_Database.

The model has 887 reactions, 959 metabolites and 542 genes. Metabolites by compartment: cytosol 910, extracellular 49.
The model file names no subsystems; reactions are grouped by the subsystem or pathway that their identifiers have in BiGG, VMH, KEGG or MetaCyc, so a group may be only a fragment of its pathway.

Subsystems (reactions, genes):
- Reactions with no subsystem: 113, 92
- Purine metabolism: 60, 57
- Exchange and demand reactions: 50, 0
- Pyrimidine metabolism: 47, 51
- Transport: 46, 0
- Fatty acid biosynthesis: 43, 11
- Porphyrin and chlorophyll metabolism: 21, 21
- Aminoacyl-tRNA biosynthesis: 20, 26
- Lipopolysaccharide biosynthesis: 19, 18
- Folate biosynthesis: 19, 15
- Ubiquinone and other terpenoid-quinone biosynthesis: 19, 12
- Arginine and proline metabolism: 19, 15
- Phenylalanine, tyrosine and tryptophan biosynthesis: 18, 21
- Cysteine and methionine metabolism: 18, 24
- Amino sugar and nucleotide sugar metabolism: 18, 13
- Glycolysis / Gluconeogenesis: 17, 20
- Glycine, serine and threonine metabolism: 17, 17
- Pentose phosphate pathway: 16, 14
- Glycerophospholipid metabolism: 15, 10
- Alanine, aspartate and glutamate metabolism: 14, 14
- Terpenoid backbone biosynthesis: 12, 11
- Lysine biosynthesis: 11, 12
- Thiamine metabolism: 10, 9
- Nicotinate and nicotinamide metabolism: 10, 11
- Pantothenate and CoA biosynthesis: 10, 7
- Glutathione metabolism: 9, 5
- Riboflavin metabolism: 9, 6
- Valine, leucine and isoleucine degradation: 9, 2
- Citrate cycle (TCA cycle): 8, 9
- Selenocompound metabolism: 8, 15
- Peptidoglycan biosynthesis: 7, 12
- Fructose and mannose metabolism: 7, 7
- Nitrogen metabolism: 7, 9
- Phenylalanine metabolism: 7, 7
- Vitamin B6 metabolism: 7, 4
- Glyoxylate and dicarboxylate metabolism: 6, 11
- Propanoate metabolism: 6, 8
- Biotin metabolism: 6, 5
- Pyruvate metabolism: 6, 6
- Starch and sucrose metabolism: 5, 4
- Methane metabolism: 5, 5
- Glycerolipid metabolism: 5, 7
- Valine, leucine and isoleucine biosynthesis: 5, 1
- Nitrotoluene degradation: 4, 8
- Aminobenzoate degradation: 4, 5
- One carbon pool by folate: 4, 4
- Drug metabolism - other enzymes: 4, 4
- Sulfur metabolism: 4, 2
- Taurine and hypotaurine metabolism: 3, 3
- Tryptophan metabolism: 3, 4
- D-Glutamine and D-glutamate metabolism: 3, 4
- Ether lipid metabolism: 3, 2
- Inositol phosphate metabolism: 3, 1
- Drug metabolism - cytochrome P450: 3, 1
- Monoterpenoid biosynthesis: 3, 1
- Cyanoamino acid metabolism: 2, 3
- Phenylpropanoid biosynthesis: 2, 1
- molybdenum cofactor biosynthesis: 2, 4
- beta-Alanine metabolism: 2, 3
- Fatty Acid Degradation: 2, 2
- D-Alanine metabolism: 2, 2
- Synthesis and degradation of ketone bodies: 2, 3
- alpha-Linolenic acid metabolism: 2, 1
- Streptomycin biosynthesis: 2, 2
- Carbon fixation in photosynthetic organisms: 2, 2
- Chloroalkane and chloroalkene degradation: 2, 2
- Naphthalene degradation: 2, 1
- base-degraded thiamine salvage: 1, 1
- cyanate degradation: 1, 4
- Biosynthesis of unsaturated fatty acids: 1, 2
- Kdo transfer to lipid IVA III (Chlamydia): 1, 3
- Benzoate degradation: 1, 1
- Xylene degradation: 1, 1
- Sphingolipid metabolism: 1, 1
- Steroid hormone biosynthesis: 1, 1
- Pentose and glucuronate interconversions: 1, 1
- Fatty acid elongation: 1, 1
- Glycosphingolipid biosynthesis - ganglio series: 1, 1
- Arachidonic acid metabolism: 1, 1
- Linoleic acid metabolism: 1, 1
- superpathway of seleno-compound metabolism: 1, 1
- benzoyl-CoA degradation I (aerobic): 1, 1
- Styrene degradation: 1, 2
- trehalose degradation I (low osmolarity): 1, 1
- enterobacterial common antigen biosynthesis: 1, 1
- Galactose metabolism: 1, 1
- Zeatin biosynthesis: 1, 1
- Metabolism of xenobiotics by cytochrome P450: 1, 1
- Tyrosine metabolism: 1, 1
- Retinol metabolism: 1, 1
- beta-alanine biosynthesis II: 1, 1
- Limonene and pinene degradation: 1, 1
- Biosynthesis of ansamycins: 1, 1
- S-methyl-5'-thioadenosine degradation III: 1, 1
- superpathway of (Kdo)2-lipid A biosynthesis: 1, 1
- Steroid biosynthesis: 1, 0
- oleate biosynthesis III (cyanobacteria): 1, 0
- superpathway of coenzyme A biosynthesis III (mammals): 1, 0
- superpathway of indole-3-acetate conjugate biosynthesis: 1, 0
- glycolate degradation II: 1, 0
- lovastatin biosynthesis: 1, 0
- superpathway of L-arginine, putrescine, and 4-aminobutanoate degradation: 1, 0
- superpathway of phospholipid biosynthesis I (bacteria): 1, 0
- superpathway of fatty acid biosynthesis II (plant): 1, 0
- nitrogen fixation I (ferredoxin): 1, 0

Biomass reaction Biomass Reaction: 0.4 Protein biosynthesis + 0.15 RNA transcription + 0.05 DNA replication + 0.05 Lipid + 0.2 Cofactor Pool + 20 H2O + 20 ATP => Biomass + 20 ADP + 20 Phosphate